L-isoleucine biosynthesis IV in an organism or community that the file does not name
Subsystem of Andres (Talon-Jost/SynCom), a genome-scale metabolic model of an organism or community that the file does not name. It holds 18 reactions and 13 genes.

1. Propanoate:CoA ligase (AMP-forming), EC 6.2.1.17
   ATP + CoA + Propionate -> PPi + H+ + AMP + Propionyl-CoA  (cytosol)
   Genes: gnl_DSMZ_unitig_0_quiver_consensus_3045623_3047461 or gnl_DSMZ_unitig_0_quiver_consensus_5189899_5187956 or gnl_DSMZ_unitig_0_quiver_consensus_6034804_6036738

2. L-Leucine:2-oxoglutarate aminotransferase, EC 2.6.1.42
   2-Oxoglutarate + L-Leucine <-> L-Glutamate + 4MOP  (cytosol)
   Genes: gnl_DSMZ_unitig_0_quiver_consensus_2555692_2554706

3. L-Valine:2-oxoglutarate aminotransferase, EC 2.6.1.42
   2-Oxoglutarate + L-Valine <-> L-Glutamate + 3-Methyl-2-oxobutanoate  (cytosol)
   Genes: gnl_DSMZ_unitig_0_quiver_consensus_2555692_2554706

4. L-Isoleucine:2-oxoglutarate aminotransferase, EC 2.6.1.42
   2-Oxoglutarate + L-Isoleucine <-> L-Glutamate + 3MOP  (cytosol)
   Genes: gnl_DSMZ_unitig_0_quiver_consensus_2555692_2554706

5. 2,3-Dihydroxy-3-methylbutanoate hydro-lyase, EC 4.2.1.9
   2,3-Dihydroxy-isovalerate -> H2O + 3-Methyl-2-oxobutanoate  (cytosol)
   Genes: gnl_DSMZ_unitig_0_quiver_consensus_5284750_5282948 or gnl_DSMZ_unitig_0_quiver_consensus_6640041_6641873

6. ATP:propanoate adenylyltransferase, EC 6.2.1.17
   ATP + Propionate -> PPi + Propionyladenylate  (cytosol)
   Genes: gnl_DSMZ_unitig_0_quiver_consensus_3045623_3047461 or gnl_DSMZ_unitig_0_quiver_consensus_5189899_5187956 or gnl_DSMZ_unitig_0_quiver_consensus_6034804_6036738

7. Propionyladenylate:CoA propionyltransferase, EC 6.2.1.17
   CoA + Propionyladenylate -> H+ + AMP + Propionyl-CoA  (cytosol)
   Genes: gnl_DSMZ_unitig_0_quiver_consensus_3045623_3047461 or gnl_DSMZ_unitig_0_quiver_consensus_5189899_5187956 or gnl_DSMZ_unitig_0_quiver_consensus_6034804_6036738

8. (R)-2,3-Dihydroxy-3-methylbutanoate hydro-lyase, EC 4.2.1.9
   (2R)-2,3-dihydroxy-3-methylbutanoate -> H2O + 3-Methyl-2-oxobutanoate  (cytosol)
   Genes: gnl_DSMZ_unitig_0_quiver_consensus_5284750_5282948 or gnl_DSMZ_unitig_0_quiver_consensus_6640041_6641873

9. pyruvate:pyruvate acetaldehydetransferase (decarboxylating), EC 2.2.1.6, 4.1.3.18
   H+ + 2 Pyruvate -> CO2 + ALCTT  (cytosol)
   Genes: (gnl_DSMZ_unitig_0_quiver_consensus_1867799_1866030 or gnl_DSMZ_unitig_0_quiver_consensus_6007914_6006193) and gnl_DSMZ_unitig_0_quiver_consensus_6006188_6005706

10. 2-Acetolactate pyruvate-lyase (carboxylating), EC 2.2.1.6, 4.1.3.18
   ALCTT + TPP <-> Pyruvate + 2-Hydroxyethyl-ThPP  (cytosol)
   Genes: (gnl_DSMZ_unitig_0_quiver_consensus_1867799_1866030 or gnl_DSMZ_unitig_0_quiver_consensus_6007914_6006193) and gnl_DSMZ_unitig_0_quiver_consensus_6006188_6005706

11. pyruvate:thiamin diphosphate acetaldehydetransferase (decarboxylating), EC 1.2.4.1
   H+ + Pyruvate + TPP -> CO2 + 2-Hydroxyethyl-ThPP  (cytosol)
   Genes: (gnl_DSMZ_unitig_0_quiver_consensus_1867799_1866030 or gnl_DSMZ_unitig_0_quiver_consensus_6007914_6006193) and (gnl_DSMZ_unitig_0_quiver_consensus_2559706_2558714 or gnl_DSMZ_unitig_0_quiver_consensus_2608301_2609287) and (gnl_DSMZ_unitig_0_quiver_consensus_2607208_2608167 or gnl_DSMZ_unitig_0_quiver_consensus_6006188_6005706)

12. (S)-2-Aceto-2-hydroxybutanoate pyruvate-lyase (carboxylating), EC 2.2.1.6, 4.1.3.18
   2-Hydroxyethyl-ThPP + 2-Oxobutyrate <-> TPP + 2-Aceto-2-hydroxybutanoate  (cytosol)
   Genes: (gnl_DSMZ_unitig_0_quiver_consensus_1867799_1866030 or gnl_DSMZ_unitig_0_quiver_consensus_6007914_6006193) and gnl_DSMZ_unitig_0_quiver_consensus_6006188_6005706

13. (S)-2-Acetolactate pyruvate-lyase (carboxylating), EC 2.2.1.6, 4.1.3.18
   TPP + (2S)-2-hydroxy-2-methyl-3-oxobutanoate <-> Pyruvate + 2-Hydroxyethyl-ThPP  (cytosol)
   Genes: (gnl_DSMZ_unitig_0_quiver_consensus_1867799_1866030 or gnl_DSMZ_unitig_0_quiver_consensus_6007914_6006193) and gnl_DSMZ_unitig_0_quiver_consensus_6006188_6005706

14. pyruvate:2-oxobutanoate acetaldehydetransferase (decarboxylating), EC 2.2.1.6, 4.1.3.18
   H+ + Pyruvate + 2-Oxobutyrate -> CO2 + 2-Aceto-2-hydroxybutanoate  (cytosol)
   Genes: (gnl_DSMZ_unitig_0_quiver_consensus_1867799_1866030 or gnl_DSMZ_unitig_0_quiver_consensus_6007914_6006193) and gnl_DSMZ_unitig_0_quiver_consensus_6006188_6005706

15. ketol-acid reductoisomerase (2-Acetolactate), EC 1.1.1.86, 1.1.1.89
   H+ + NADPH + 2-Aceto-2-hydroxybutanoate <-> NADP + 2,3-Dihydroxy-3-methylvalerate  (cytosol)
   Genes: gnl_DSMZ_unitig_0_quiver_consensus_6005651_6004638

16. (R)-2,3-Dihydroxy-3-methylpentanoate hydro-lyase, EC 4.2.1.9
   2,3-Dihydroxy-3-methylvalerate -> H2O + 3MOP  (cytosol)
   Genes: gnl_DSMZ_unitig_0_quiver_consensus_5284750_5282948 or gnl_DSMZ_unitig_0_quiver_consensus_6640041_6641873

17. dihydroxy-acid dehydratase (2,3-dihydroxy-3-methylpentanoate), EC 4.2.1.9
   2,3-Dihydroxy-3-methylvalerate -> H2O + (R)-2-Oxo-3-methylpentanoate  (cytosol)
   Genes: gnl_DSMZ_unitig_0_quiver_consensus_5284750_5282948 or gnl_DSMZ_unitig_0_quiver_consensus_6640041_6641873

18. pyruvate:pyruvate acetaldehydetransferase (decarboxylating), EC 2.2.1.6, 4.1.3.18
   H+ + 2 Pyruvate -> CO2 + (2S)-2-hydroxy-2-methyl-3-oxobutanoate  (cytosol)
   Genes: (gnl_DSMZ_unitig_0_quiver_consensus_1867799_1866030 or gnl_DSMZ_unitig_0_quiver_consensus_6007914_6006193) and gnl_DSMZ_unitig_0_quiver_consensus_6006188_6005706